Arginine and proline metabolism in Verminephrobacter eiseniae (strain EF01-2)
Subsystem of Path2Models BMID000000141883, a genome-scale metabolic model of Verminephrobacter eiseniae (strain EF01-2). It holds 62 reactions and 142 genes.
The model assigns no subsystems; reactions are grouped by the KEGG pathway of their KEGG reaction, so a group may be only a fragment of its pathway. Arrows are two-way because the pipeline did not curate directions.

reaction | equation | compartment | EC | gene rule | PMID
L-Glutamate:ammonia ligase (ADP-forming) | H(+) + L-glutamine zwitterion + ADP + phosphate ⇌ NH4(+) + ATP + L-glutamate | intracellular | 6.3.1.2 | VEIS_RS00570 [Veis_0110] or VEIS_RS04040 [Veis_0825] or glnT [Veis_3034] or glnA [Veis_3154] or MetaCyc_GHY5_110_MONOMER or MetaCyc_GHY5_827_MONOMER or MetaCyc_GHY5_3066_MONOMER or MetaCyc_GHY5_3189_MONOMER | -
L-glutamate:NAD+ oxidoreductase (deaminating) | H2O + NAD(+) + L-glutamate ⇌ H(+) + NADH(2-) + NH4(+) + 2-oxoglutarate | intracellular | 1.4.1.2, 1.4.1.3, 1.4.1.4 | VEIS_RS08285 [Veis_1702] or VEIS_RS11745 [Veis_2396] or VEIS_RS14130 [Veis_2902] or VEIS_RS20105 [Veis_4152] | -
L-Glutamate:NADP+ oxidoreductase (deaminating) | H2O + NADP(+) + L-glutamate ⇌ H(+) + NH4(+) + 2-oxoglutarate + NADPH | intracellular | 1.4.1.13, 1.4.1.2, 1.4.1.3, 1.4.1.4 | VEIS_RS08285 [Veis_1702] or VEIS_RS11745 [Veis_2396] or VEIS_RS14130 [Veis_2902] or VEIS_RS20105 [Veis_4152] or MetaCyc_GHY5_3064_MONOMER or MetaCyc_GHY5_2424_MONOMER or MetaCyc_GHY5_4200_MONOMER | -
N2-Acetyl-L-ornithine:2-oxoglutarate aminotransferase | 2-oxoglutarate + N(2)-acetyl-L-ornithine zwitterion ⇌ 2-acetamido-5-oxopentanoate + L-glutamate | intracellular | 2.6.1.11 | VEIS_RS09290 [Veis_1901] or MetaCyc_GHY5_1922_MONOMER | -
N-acetyl-L-glutamate-5-semialdehyde:NADP+ 5-oxidoreductase (phosphrylating) | H(+) + N-acetyl-L-gamma-glutamyl phosphate(3-) + NADPH ⇌ 2-acetamido-5-oxopentanoate + NADP(+) + phosphate | intracellular | 1.2.1.38 | argC [Veis_1060] or argC [Veis_2731] or MetaCyc_GHY5_1071_MONOMER or MetaCyc_GHY5_2761_MONOMER | -
(S)-1-pyrroline-5-carboxylate:NADP+ oxidoreductase | 2 H2O + (S)-1-pyrroline-5-carboxylate + NADP(+) ⇌ H(+) + NADPH + L-glutamate | intracellular | 1.5.1.12 | putA [Veis_4442] or pruA [Veis_4685] or MetaCyc_GHY5_4494_MONOMER or MetaCyc_GHY5_4738_MONOMER | -
(S)-1-pyrroline-5-carboxylate:NAD+ oxidoreductase | 2 H2O + (S)-1-pyrroline-5-carboxylate + NAD(+) ⇌ H(+) + NADH(2-) + L-glutamate | intracellular | 1.5.1.-, 1.5.1.12 | putA [Veis_4442] or pruA [Veis_4685] | -
acetyl-CoA:L-glutamate N-acetyltransferase | H(+) + CoA + N-acetyl-L-glutamate(2-) ⇌ acetyl-CoA(4-) + L-glutamate | intracellular | 2.1.4.1, 2.3.1.1 | argA [Veis_0871] or argJ [Veis_3927] or MetaCyc_GHY5_873_MONOMER | -
N2-Acetyl-L-ornithine:L-glutamate N-acetyltransferase | L-ornithinium(1+) + N-acetyl-L-glutamate(2-) ⇌ N(2)-acetyl-L-ornithine zwitterion + L-glutamate | intracellular | 2.3.1.35 | argJ [Veis_3927] or argE [Veis_0268] or VEIS_RS03650 [Veis_0744] or MetaCyc_GHY5_3974_MONOMER | -
N2-Acetyl-L-ornithine amidohydrolase | H2O + N(2)-acetyl-L-ornithine zwitterion ⇌ L-ornithinium(1+) + acetate | intracellular | 3.5.1.14, 3.5.1.16 | argE [Veis_0268] or VEIS_RS03650 [Veis_0744] or argJ [Veis_3927] or MetaCyc_GHY5_268_MONOMER | -
L-Arginine amidinohydrolase | H2O + L-argininium(1+) ⇌ L-ornithinium(1+) + urea | intracellular | 3.5.3.1 | rocF [Veis_0965] or MetaCyc_GHY5_973_MONOMER | -
L-ornithine ammonia-lyase (cyclizing; L-proline-forming) | L-ornithinium(1+) ⇌ L-proline + NH4(+) | intracellular | 4.3.1.12 | VEIS_RS06540 [Veis_1338] or VEIS_RS10510 [Veis_2150] or lhpI [Veis_4197] or MetaCyc_GHY5_1349_MONOMER or MetaCyc_GHY5_2171_MONOMER or MetaCyc_GHY5_4245_MONOMER | -
Urea amidohydrolase | 2 H(+) + urea + H2O ⇌ CO(2) + 2 NH4(+) | intracellular | 3.5.1.5 | ureC [Veis_1726] or VEIS_RS08415 [Veis_1727] or VEIS_RS08425 [Veis_1729] or MetaCyc_GHY5_1740_MONOMER or MetaCyc_GHY5_1741_MONOMER or MetaCyc_GHY5_1743_MONOMER | -
urea-1-carboxylate amidohydrolase | 3 H(+) + urea-1-carboxylate + H2O ⇌ 2 CO(2) + 2 NH4(+) | intracellular | 3.5.1.54 | atzF [Veis_0832] or MetaCyc_GHY5_372_MONOMER or MetaCyc_GHY5_4633_MONOMER | -
N2-succinyl-L-arginine iminohydrolase (decarboxylating) | 2 H(+) + N(2)-(3-carboxylatopropionyl)-L-arginine(1-) + 2 H2O ⇌ N(2)-succinyl-L-ornithinate(1-) + CO(2) + 2 NH4(+) | intracellular | 2.6.1.69, 3.5.3.23 | - | -
L-arginine carboxy-lyase (agmatine-forming) | H(+) + L-argininium(1+) ⇌ CO(2) + agmatinium(2+) | intracellular | 4.1.1.19 | MetaCyc_GHY5_3541_MONOMER | -
Agmatine amidinohydrolase | H2O + agmatinium(2+) ⇌ urea + putrescine | intracellular | 3.5.3.11 | speB [Veis_0334] or MetaCyc_GHY5_334_MONOMER | -
putrescine:pyruvate aminotransferase | putrescine + pyruvate ⇌ L-alanine zwitterion + 4-ammoniobutanal | intracellular | 2.6.1.- | VEIS_RS04035 [Veis_0824] | -
4-aminobutanal:NAD+ 1-oxidoreductase | H2O + 4-ammoniobutanal + NAD(+) ⇌ 2 H(+) + NADH(2-) + 4-aminobutanoate | intracellular | 1.2.1.-, 1.2.1.19, 1.2.1.3 | VEIS_RS16060 [Veis_3304] or amaB [Veis_0787] or phnY [Veis_1097] or VEIS_RS13090 [Veis_2689] or VEIS_RS14600 [Veis_3004] or VEIS_RS17015 [Veis_3509] or adh [Veis_3514] | -
4-Aminobutyraldehyde:NAD+ oxidoreductase | H2O + 4-ammoniobutanal + NADP(+) ⇌ 2 H(+) + 4-aminobutanoate + NADPH | intracellular | 1.2.1.3 | amaB [Veis_0787] or phnY [Veis_1097] or VEIS_RS13090 [Veis_2689] or VEIS_RS14600 [Veis_3004] or VEIS_RS17015 [Veis_3509] or adh [Veis_3514] | -
L-Proline:NAD+ 5-oxidoreductase | H(+) + H(+) + NADH(2-) + (S)-1-pyrroline-5-carboxylate ⇌ L-proline + NAD(+) | intracellular | 1.5.1.2, 1.5.99.8 | proC [Veis_2325] or putA [Veis_4442] | -
trans-4-Hydroxy-L-proline:NAD+ 5-oxidoreductase | H(+) + H(+) + NADH(2-) + 1-pyrroline-3-hydroxy-5-carboxylate ⇌ NAD(+) + trans-4-hydroxy-L-proline zwitterion | intracellular | 1.5.1.12, 1.5.1.2 | proC [Veis_2325] | -
trans-4-Hydroxy-L-proline:NADP+ 5-oxidoreductase | H(+) + H(+) + NADPH + 1-pyrroline-3-hydroxy-5-carboxylate ⇌ NADP(+) + trans-4-hydroxy-L-proline zwitterion | intracellular | 1.5.1.12, 1.5.1.2 | proC [Veis_2325] | -
trans-4-Hydroxy-L-proline 2-epimerase | cis-4-hydroxy-D-proline zwitterion ⇌ trans-4-hydroxy-L-proline zwitterion | intracellular | 5.1.1.8 | VEIS_RS05135 [Veis_1044] | -
trans-4-Hydroxy-L-proline:(acceptor) oxidoreductase | H(+) + FADH2 + 1-pyrroline-3-hydroxy-5-carboxylate ⇌ trans-4-hydroxy-L-proline zwitterion + FAD | intracellular | 1.5.-.-, 1.5.1.12, 1.5.99.8 | proC [Veis_2325] | -
L-Proline:NADP+ 5-oxidoreductase | 2 H(+) + (S)-1-pyrroline-5-carboxylate + NADPH ⇌ L-proline + NADP(+) | intracellular | 1.5.1.2 | proC [Veis_2325] or putA [Veis_4442] or MetaCyc_GHY5_2352_MONOMER | -
L-1-Pyrroline-3-hydroxy-5-carboxylate:NADP+ oxidoreductase | 2 H2O + NADP(+) + 1-pyrroline-3-hydroxy-5-carboxylate ⇌ H(+) + 4-hydroxy-L-glutamate(1-) + NADPH | intracellular | 1.5.1.12 | putA [Veis_4442] or pruA [Veis_4685] | -
L-1-Pyrroline-3-hydroxy-5-carboxylate:NAD+ oxidoreductase | 2 H2O + NAD(+) + 1-pyrroline-3-hydroxy-5-carboxylate ⇌ H(+) + NADH(2-) + 4-hydroxy-L-glutamate(1-) | intracellular | 1.5.1.-, 1.5.1.12 | putA [Veis_4442] or pruA [Veis_4685] or MetaCyc_GHY5_4494_MONOMER or MetaCyc_GHY5_4738_MONOMER | -
L-erythro-4-Hydroxyglutamate:NAD+ oxidoreductase | H2O + L-4-hydroxyglutamate semialdehyde + NAD(+) ⇌ 2 H(+) + NADH(2-) + 4-hydroxy-L-glutamate(1-) | intracellular | 1.5.1.12, 1.5.99.8 | putA [Veis_4442] or pruA [Veis_4685] | -
L-erythro-4-hydroxyglutamate:2-oxoglutarate aminotransferase | 2-oxoglutarate + 4-hydroxy-L-glutamate(1-) ⇌ L-glutamate + D-4-hydroxy-2-oxoglutarate | intracellular | 2.6.1.1, 2.6.1.23 | VEIS_RS14130 [Veis_2902] | -
D-4-Hydroxy-2-oxoglutarate glyoxylate-lyase | pyruvate + glyoxylate ⇌ D-4-hydroxy-2-oxoglutarate | intracellular | 4.1.1.3, 4.1.2.14, 4.1.3.16 | eda [Veis_2569] | -
D-Aspartate:2-oxoglutarate aminotransferase | 4-hydroxy-L-glutamate(1-) + oxaloacetate ⇌ D-4-hydroxy-2-oxoglutarate + D-aspartate(1-) | intracellular | 2.6.1.21 | VEIS_RS14130 [Veis_2902] | -
L-Glutamate 5-semialdehyde:NAD+ oxidoreductase | H2O + L-glutamic 5-semialdehyde zwitterion + NAD(+) ⇌ 2 H(+) + NADH(2-) + L-glutamate | intracellular | 1.5.1.12 | putA [Veis_4442] or pruA [Veis_4685] | -
ATP:L-glutamate 5-phosphotransferase | ATP + L-glutamate ⇌ L-gamma-glutamyl phosphate(2-) + ADP | intracellular | 2.7.2.11 | proB [Veis_3914] or MetaCyc_GHY5_3960_MONOMER | -
L-glutamate-5-semialdehyde:NADP+ 5-oxidoreductase (phosphorylating) | H(+) + L-gamma-glutamyl phosphate(2-) + NADPH ⇌ L-glutamic 5-semialdehyde zwitterion + NADP(+) + phosphate | intracellular | 1.2.1.41 | VEIS_RS04740 [Veis_0963] or MetaCyc_GHY5_971_MONOMER | -
R03314 | H(+) + H2O + (S)-1-pyrroline-5-carboxylate ⇌ L-glutamic 5-semialdehyde zwitterion | intracellular | - | - | -
N-(omega)-Hydroxyarginine,NADPH:oxygen oxidoreductase (nitric-oxide-forming) | H(+) + 2 H2O + 2 L-citrulline zwitterion + 2 nitric oxide + NADP(+) ⇌ 2 H(+) + 2 N(omega)-hydroxyarginine + 2 dioxygen + NADPH | intracellular | 1.14.13.165, 1.14.13.39 | MetaCyc_GHY5_5036_MONOMER | -
L-Arginine,NADPH:oxygen oxidoreductase (N-(omega)-hydroxyarginine-forming) | H(+) + dioxygen + NADPH + L-argininium(1+) ⇌ H(+) + N(omega)-hydroxyarginine + H2O + NADP(+) | intracellular | 1.14.13.165, 1.14.13.39 | MetaCyc_GHY5_5036_MONOMER | -
L-Arginine,NADPH:oxygen oxidoreductase (nitric-oxide-forming) | 4 H2O + 2 L-citrulline zwitterion + 2 nitric oxide + 3 NADP(+) ⇌ H(+) + 4 dioxygen + 3 NADPH + 2 L-argininium(1+) | intracellular | 1.14.13.165, 1.14.13.39 | MetaCyc_GHY5_5036_MONOMER | -
2-(Nomega-L-arginino)succinate arginine-lyase (fumarate-forming) | L-argininium(1+) + fumarate(2-) ⇌ (N(omega)-L-arginino)succinate(1-) | intracellular | 4.3.2.1 | argH [Veis_1354] or argH [Veis_1985] or MetaCyc_GHY5_1365_MONOMER or MetaCyc_GHY5_2006_MONOMER | -
L-Citrulline:L-aspartate ligase (AMP-forming) | H(+) + diphosphate(3-) + AMP + (N(omega)-L-arginino)succinate(1-) ⇌ L-citrulline zwitterion + ATP + L-aspartate(1-) | intracellular | 6.3.4.5 | argG [Veis_3461] or MetaCyc_GHY5_3504_MONOMER | -
N-acetyl-L-citrulline amidohydrolase | H2O + N-acetyl-L-citrullinate ⇌ L-citrulline zwitterion + acetate | intracellular | 3.5.1.16, 3.5.1.- | argE [Veis_0268] or VEIS_RS03650 [Veis_0744] or MetaCyc_GHY5_268_MONOMER | -
Carbamoyl-phosphate:L-ornithine carbamoyltransferase | H(+) + L-citrulline zwitterion + phosphate ⇌ L-ornithinium(1+) + carbamoyl phosphate(2-) | intracellular | 2.1.3.3 | MetaCyc_GHY5_1923_MONOMER | -
Carbon-dioxide:ammonia ligase (ADP-forming,carbamate-phosphorylating) | 3 H(+) + carbamoyl phosphate(2-) + 2 ADP + phosphate ⇌ CO(2) + NH4(+) + H2O + 2 ATP | intracellular | 6.3.4.16 | MetaCyc_GHY5_1158_MONOMER or MetaCyc_GHY5_1159_MONOMER | -
ATP:carbamate phosphotransferase | 2 H(+) + carbamoyl phosphate(2-) + ADP ⇌ CO(2) + NH4(+) + ATP | intracellular | 2.7.2.2 | - | -
4-Guanidinobutanamide amidohydrolase | H2O + 4-guanidiniumylbutanamide(1+) ⇌ 4-guanidinobutanoic acid zwitterion + NH4(+) | intracellular | 3.5.1.4 | VEIS_RS01545 [Veis_0311] or Veis_0353 or VEIS_RS06995 [Veis_1437] or VEIS_RS12055 [Veis_2464] or VEIS_RS15240 [Veis_3137] or VEIS_RS23785 [Veis_4905] or MetaCyc_GHY5_353_MONOMER or MetaCyc_GHY5_834_MONOMER or MetaCyc_GHY5_140_MONOMER or MetaCyc_GHY5_311_MONOMER or MetaCyc_GHY5_1449_MONOMER or MetaCyc_GHY5_1625_MONOMER or MetaCyc_GHY5_2492_MONOMER or MetaCyc_GHY5_3172_MONOMER or MetaCyc_GHY5_4959_MONOMER | -
R07415 | gamma-L-glutamylputrescinium(1+) + H2O + dioxygen ⇌ gamma-glutamyl-gamma-aminobutyraldehyde + NH4(+) + hydrogen peroxide | intracellular | 1.4.3.- | VEIS_RS04045 [Veis_0826] | -
N-Acetylputrescine:oxygen oxidoreductase(deaminating)(flavin-containing) | H(+) + NH4(+) + 4-acetamidobutanal + hydrogen peroxide ⇌ H(+) + N-acetylputrescinium + H2O + dioxygen | intracellular | 1.4.3.4 | VEIS_RS03950 [Veis_0808] | -
Creatinine iminohydrolase | H(+) + creatinine + H2O ⇌ NH4(+) + N-methylhydantoin | intracellular | 3.5.4.1, 3.5.4.21 | VEIS_RS15250 [Veis_3139] or VEIS_RS21435 [Veis_4430] | -
N-Methylimidazolidine-2,4-dione amidohydrolase (ATP-hydrolysing) | 2 H(+) + N-carbamoylsarcosinate + ADP + phosphate ⇌ N-methylhydantoin + 2 H2O + ATP | intracellular | 3.5.2.14 | capA [Veis_1519] or capB [Veis_1520] or VEIS_RS08940 [Veis_1831] or VEIS_RS08950 [Veis_1833] or VEIS_RS09345 [Veis_1912] or VEIS_RS09350 [Veis_1913] | -
L-Glutamine amidohydrolase | H2O + L-glutamine zwitterion ⇌ NH4(+) + L-glutamate | intracellular | 1.4.1.13, 1.4.7.1, 3.5.1.2, 3.5.1.38, 4.3.3.6, 6.3.5.4, 6.3.5.5 | VEIS_RS00570 [Veis_0110] or VEIS_RS04040 [Veis_0825] or glnT [Veis_3034] or glnA [Veis_3154] or MetaCyc_GHY5_849_MONOMER or MetaCyc_GHY5_1158_MONOMER or MetaCyc_GHY5_1159_MONOMER or MetaCyc_GHY5_1695_MONOMER or MetaCyc_GHY5_1916_MONOMER or MetaCyc_GHY5_1979_MONOMER or MetaCyc_GHY5_2443_MONOMER or MetaCyc_GHY5_3063_MONOMER or MetaCyc_GHY5_3064_MONOMER or MetaCyc_GHY5_3446_MONOMER or MetaCyc_GHY5_4235_MONOMER or MetaCyc_GHY5_4632_MONOMER or MetaCyc_GHY5_4901_MONOMER or MetaCyc_GHY5_2423_MONOMER or MetaCyc_GHY5_2424_MONOMER or MetaCyc_GHY5_4200_MONOMER | -
N2-succinyl-L-ornithine:2-oxoglutarate 5-aminotransferase | N(2)-succinyl-L-ornithinate(1-) + 2-oxoglutarate ⇌ N-succinyl-L-glutamic 5-semialdehyde(2-) + L-glutamate | intracellular | 2.6.1.81 | MetaCyc_GHY5_1260_MONOMER | -
N-succinyl-L-glutamate amidohydrolase | succinate(2-) + L-glutamate ⇌ N-(3-carboxylatopropanoyl)-L-glutamate(3-) + H2O | intracellular | 3.5.1.96 | MetaCyc_GHY5_1088_MONOMER or MetaCyc_GHY5_2169_MONOMER | -
N-succinyl-L-glutamate 5-semialdehyde:NAD+ oxidoreductase | 2 H(+) + NADH(2-) + N-(3-carboxylatopropanoyl)-L-glutamate(3-) ⇌ N-succinyl-L-glutamic 5-semialdehyde(2-) + H2O + NAD(+) | intracellular | 1.2.1.71 | MetaCyc_GHY5_107_MONOMER or MetaCyc_GHY5_181_MONOMER or MetaCyc_GHY5_663_MONOMER or MetaCyc_GHY5_789_MONOMER or MetaCyc_GHY5_1108_MONOMER or MetaCyc_GHY5_1261_MONOMER or MetaCyc_GHY5_1960_MONOMER or MetaCyc_GHY5_3553_MONOMER or MetaCyc_GHY5_3645_MONOMER or MetaCyc_GHY5_4552_MONOMER | -
N4-Acetylaminobutanal:NAD+ oxidoreductase | 2 H(+) + NADH(2-) + 4-acetamidobutanoate ⇌ 4-acetamidobutanal + H2O + NAD(+) | intracellular | 1.2.1.3 | amaB [Veis_0787] or phnY [Veis_1097] or VEIS_RS13090 [Veis_2689] or VEIS_RS14600 [Veis_3004] or VEIS_RS17015 [Veis_3509] or adh [Veis_3514] or MetaCyc_GHY5_107_MONOMER or MetaCyc_GHY5_181_MONOMER or MetaCyc_GHY5_663_MONOMER or MetaCyc_GHY5_789_MONOMER or MetaCyc_GHY5_1108_MONOMER or MetaCyc_GHY5_1261_MONOMER or MetaCyc_GHY5_1960_MONOMER or MetaCyc_GHY5_3553_MONOMER or MetaCyc_GHY5_3645_MONOMER or MetaCyc_GHY5_4552_MONOMER or MetaCyc_GHY5_2717_MONOMER or MetaCyc_GHY5_3036_MONOMER or MetaCyc_GHY5_3558_MONOMER | -
N2-(D-1,3-dicarboxypropyl)-L-arginine:NADP+ oxidoreductase (L-arginine-forming) | H2O + D-nopalinate(1-) + NADP(+) ⇌ H(+) + 2-oxoglutarate + NADPH + L-argininium(1+) | intracellular | 1.5.1.19 | MetaCyc_GHY5_1575_MONOMER | -
L-proline:(acceptor) oxidoreductase | H(+) + AH2 + (S)-1-pyrroline-5-carboxylate ⇌ L-proline + an oxidized electron acceptor | intracellular | 1.5.99.8 | putA [Veis_4442] or proC [Veis_2325] | -
proline racemase | D-proline zwitterion ⇌ L-proline | intracellular | 5.1.1.4 | MetaCyc_GHY5_1054_MONOMER | -
Urea:carbon-dioxide ligase (ADP-forming) | H(+) + urea-1-carboxylate + ADP + phosphate ⇌ urea + ATP + bicarbonate | intracellular | 6.3.4.6 | VEIS_RS01860 [Veis_0373] or uca [Veis_3792] or VEIS_RS22170 [Veis_4580] or VEIS_RS22175 [Veis_4581] | -
Creatine amidinohydrolase | H2O + creatine zwitterion ⇌ urea + sarcosine | intracellular | 3.5.3.3 | - | -
ATP:N-acetyl-L-glutamate 5-phosphotransferase | ATP + N-acetyl-L-glutamate(2-) ⇌ N-acetyl-L-gamma-glutamyl phosphate(3-) + ADP | intracellular | 2.7.2.8 | argB [Veis_1226] or MetaCyc_GHY5_1237_MONOMER | -
Creatinine amidohydrolase | creatinine + H2O ⇌ creatine zwitterion | intracellular | 3.5.2.10 | VEIS_RS01830 [Veis_0368] or VEIS_RS15290 [Veis_3147] or VEIS_RS18845 [Veis_3897] or MetaCyc_GHY5_368_MONOMER or MetaCyc_GHY5_3182_MONOMER or MetaCyc_GHY5_3943_MONOMER | -